# Oxidative phosphorylation - Shewanella sp. H8
KEGG pathway sheh00190
Organism: Shewanella sp. H8 (Prokaryotes > Bacteria > other Gammaproteobacteria > Shewanella)
The steps and any description are KEGG's general ones. This genome's genes are matched to them by orthology.
Class: Metabolism > Energy metabolism

Reactions:
Succinate + Quinone => Fumarate + Hydroquinone. Quinone + Succinate <=> Hydroquinone + Fumarate (R02164, EC 1.3.5.1). Catalysed by succinate dehydrogenase flavoprotein subunit: ABIS04_02170; succinate dehydrogenase flavoprotein subunit: sdhA (ABIS04_11165); succinate dehydrogenase iron-sulfur subunit: ABIS04_11160; succinate dehydrogenase cytochrome b subunit: sdhC (ABIS04_11175); succinate dehydrogenase membrane anchor subunit: sdhD (ABIS04_11170); succinate dehydrogenase iron-sulfur subunit: ABIS04_02175; succinate dehydrogenase subunit C: ABIS04_02165.

Other genes on the map:
ABIS04_05110: NAD(P)/FAD-dependent oxidoreductase [K03885; EC 1.6.5.9]
petA (ABIS04_15995): (GenBank) ubiquinol-cytochrome c reductase iron-sulfur subunit [K00411; EC 7.1.1.8]
ABIS04_15990: cytochrome bc complex cytochrome b subunit [K00412]
ABIS04_15985: cytochrome c1 [K00413]
cyoE (ABIS04_00960): (GenBank) heme o synthase [K02257; EC 2.5.1.141]
cyoE (ABIS04_01140): (GenBank) heme o synthase [K02257; EC 2.5.1.141]
cyoD (ABIS04_00965): (GenBank) cytochrome o ubiquinol oxidase subunit IV [K02300]
ABIS04_01165: cytochrome c oxidase subunit 3 [K02276; EC 7.1.1.9]
ctaD (ABIS04_01175): (GenBank) cytochrome c oxidase subunit I [K02274; EC 7.1.1.9]
coxB (ABIS04_01180): (GenBank) cytochrome c oxidase subunit II [K02275; EC 7.1.1.9]
ABIS04_01170: cytochrome c oxidase assembly protein [K02258]
ABIS04_01145: COX15/CtaA family protein [K02259; EC 1.17.99.9]
ccoN (ABIS04_09525): (GenBank) cytochrome-c oxidase, cbb3-type subunit I [K00404; EC 7.1.1.9]
ccoO (ABIS04_09520): (GenBank) cytochrome-c oxidase, cbb3-type subunit II [K00405]
ABIS04_09515: cbb3-type cytochrome c oxidase subunit 3 [K00407]
ccoP (ABIS04_09510): (GenBank) cytochrome-c oxidase, cbb3-type subunit III [K00406]
cyoC (ABIS04_00970): (GenBank) cytochrome o ubiquinol oxidase subunit III [K02299]
cyoB (ABIS04_00975): (GenBank) cytochrome o ubiquinol oxidase subunit I [K02298; EC 7.1.1.3]
cyoA (ABIS04_00980): (GenBank) ubiquinol oxidase subunit II [K02297; EC 7.1.1.3]
ABIS04_13490: cytochrome ubiquinol oxidase subunit I [K00425; EC 7.1.1.7]
ABIS04_17105: cytochrome ubiquinol oxidase subunit I [K00425; EC 7.1.1.7]
cydB (ABIS04_13485): (GenBank) cytochrome d ubiquinol oxidase subunit II [K00426; EC 7.1.1.7]
cydB (ABIS04_17100): (GenBank) cytochrome d ubiquinol oxidase subunit II [K00426; EC 7.1.1.7]
cydX (ABIS04_13480): (GenBank) cytochrome bd-I oxidase subunit CydX [K00424; EC 7.1.1.7]
ABIS04_04225: alternate F1F0 ATPase, F1 subunit alpha [K02111; EC 7.1.2.2, 7.2.2.1]
atpA (ABIS04_19530): (GenBank) F0F1 ATP synthase subunit alpha [K02111; EC 7.1.2.2, 7.2.2.1]
atpD (ABIS04_04260): (GenBank) F0F1 ATP synthase subunit beta [K02112; EC 7.1.2.2, 7.2.2.1]
atpD (ABIS04_19520): (GenBank) F0F1 ATP synthase subunit beta [K02112; EC 7.1.2.2, 7.2.2.1]
ABIS04_04220: F0F1 ATP synthase subunit gamma [K02115]
atpG (ABIS04_19525): (GenBank) F0F1 ATP synthase subunit gamma [K02115]
atpH (ABIS04_19535): (GenBank) F0F1 ATP synthase subunit delta [K02113]
ABIS04_04255: F0F1 ATP synthase subunit epsilon [K02114]
ABIS04_19515: F0F1 ATP synthase subunit epsilon [K02114]
ABIS04_04240: F0F1 ATP synthase subunit A [K02108]
atpB (ABIS04_19550): (GenBank) F0F1 ATP synthase subunit A [K02108]
ABIS04_04230: F0F1 ATP synthase subunit delta [K02109]
atpF (ABIS04_19540): (GenBank) F0F1 ATP synthase subunit B [K02109]
ABIS04_04235: F0F1 ATP synthase subunit C [K02110]
atpE (ABIS04_19545): (GenBank) F0F1 ATP synthase subunit C [K02110]
ABIS04_17025: manganese-dependent inorganic pyrophosphatase [K15986; EC 3.6.1.1]

Modules complete in this genome:
Cytochrome c oxidase, cbb3-type (M00156)
Cytochrome bd ubiquinol oxidase (M00153)
Succinate dehydrogenase, prokaryotes (M00149)
Cytochrome bc1 complex respiratory unit (M00151)
Cytochrome c oxidase, prokaryotes (M00155)
Cytochrome o ubiquinol oxidase (M00417)
F-type ATPase, prokaryotes and chloroplasts (M00157)
